One subsystem of Path2Models BMID000000142678, a genome-scale metabolic model of Desulfovibrio hydrothermalis AM13 = DSM 14728: 1 reaction and 2 genes.
The model assigns no subsystems; reactions are grouped by the KEGG pathway of their KEGG reaction, so a group may be only a fragment of its pathway. Arrows are two-way because the pipeline did not curate directions.

reaction | equation | compartment | EC | gene rule | PMID
Acetyl-CoA:carbon-dioxide ligase (ADP-forming) | H(+) + malonyl-CoA(5-) + ADP + phosphate ⇌ acetyl-CoA(4-) + ATP + bicarbonate | intracellular | 6.4.1.2 | DESAM_10178 or DESAM_22526 | -

Genes: DESAM_10178, DESAM_22526

Subsystem: Tetracycline biosynthesis